metaCycRxns (SysBioChalmers/RAVEN): 2-nitrotoluene degradation
Organism: an organism or community that the file does not name
3 reactions.

1. RXN-8819, EC 1.14.12.23
   1-methyl-2-nitrobenzene + NADH + O2 => 3-Methylcatechol + NAD + Nitrite
   Evidence: PMID 7944378

2. Methylcatechol 2,3-dioxygenase, EC 1.13.11.2
   3-Methylcatechol + O2 => (2Z,4E)-2-hydroxy-5-methyl-6-oxohexa-2,4-dienoate + H+

3. 2-hydroxy-6-oxohepta-2,4-dienoate hydrolase
   (2Z,4E)-2-hydroxy-5-methyl-6-oxohexa-2,4-dienoate + H2O => Acetate + (2Z)-2-hydroxypenta-2,4-dienoate + H+